Pyruvate metabolism in Limosilactobacillus reuteri
Subsystem of Lactobacillus reuteri strain CECT8605 (Tjmoutinho/Lactobacillus), a genome-scale metabolic model of Limosilactobacillus reuteri. It holds 9 reactions and 16 genes.
The model file names no subsystems; reactions are grouped by the subsystem or pathway that their identifiers have in BiGG, VMH, KEGG or MetaCyc, so a group may be only a fragment of its pathway.

1. (R)-Lactate:ferricytochrome-c 2-oxidoreductase (rxn00146_c), EC 1.1.2.4
   2 Cytochrome c3+ + D-Lactate <-> Pyruvate + 2 H+ + 2 Cytochrome c2+  (cytosol)
   Genes: 1598_._288_._peg_._1745 or 1598_._288_._peg_._1815 or 1598_._288_._peg_._68 or 1598_._288_._peg_._806

2. ATP:pyruvate,water phosphotransferase (rxn00147_c), EC 2.7.9.2
   H2O + ATP + Pyruvate -> Phosphate + AMP + Phosphoenolpyruvate + 3 H+  (cytosol)
   Genes: 1598_._288_._peg_._308 or 1598_._288_._peg_._309

3. (R)-Lactate:NAD+ oxidoreductase (rxn00500_c), EC 1.1.1.28
   NAD + D-Lactate <-> NADH + Pyruvate + H+  (cytosol)
   Genes: (1598_._288_._peg_._1745 or 1598_._288_._peg_._1815 or 1598_._288_._peg_._68 or 1598_._288_._peg_._806) or (1598_._288_._peg_._1745 or 1598_._288_._peg_._1815 or 1598_._288_._peg_._68 or 1598_._288_._peg_._806)

4. (S)-Lactate:ferricytochrome-c 2-oxidoreductase (rxn00145_c), EC 1.1.2.3
   2 Cytochrome c3+ + L-Lactate <-> Pyruvate + 2 H+ + 2 Cytochrome c2+  (cytosol)
   Genes: 1598_._288_._peg_._1367 or 1598_._288_._peg_._1625 or 1598_._288_._peg_._252 or 1598_._288_._peg_._835 or 1598_._288_._peg_._987

5. oxaloacetate carboxy-lyase (pyruvate-forming) (rxn00162_c), EC 1.1.1.38, 1.1.1.40, 4.1.1.112
   Oxaloacetate + H+ -> CO2 + Pyruvate  (cytosol)
   Genes: 1598_._288_._peg_._994

6. (S)-malate:NAD+ oxidoreductase (decarboxylating) (rxn00159_c), EC 1.1.1.38, 1.1.1.39
   NAD + L-Malate -> NADH + CO2 + Pyruvate  (cytosol)
   Genes: 1598_._288_._peg_._1629

7. diphosphate:acetate phosphotransferase (rxn00230_c), EC 2.7.2.12
   PPi + Acetate <-> Phosphate + Acetylphosphate  (cytosol)
   Genes: 1598_._288_._peg_._530

8. (S)-Malate:NADP+ oxidoreductase(oxaloacetate-decarboxylating) (rxn00161_c), EC 1.1.1.40
   NADP + L-Malate -> NADPH + CO2 + Pyruvate  (cytosol)
   Genes: 1598_._288_._peg_._1622

9. (S)-lactate acetaldehyde-lyase (formate-forming) (rxn00542_c), EC 4.1.2.36
   L-Lactate <-> Formate + Acetaldehyde  (cytosol)
   Genes: 1598_._288_._peg_._146

Genes: 1598_._288_._peg_._1745, 1598_._288_._peg_._1815, 1598_._288_._peg_._68, 1598_._288_._peg_._806, 1598_._288_._peg_._308, 1598_._288_._peg_._309, 1598_._288_._peg_._994, 1598_._288_._peg_._1367, 1598_._288_._peg_._1625, 1598_._288_._peg_._252, 1598_._288_._peg_._835, 1598_._288_._peg_._987, 1598_._288_._peg_._1629, 1598_._288_._peg_._530, 1598_._288_._peg_._1622, 1598_._288_._peg_._146